One subsystem of KBase model GCF_000348785.1, a genome-scale metabolic model of Ilumatobacter coccineus YM16-304: 16 reactions and 14 genes.
The model file names no subsystems; reactions are grouped by the subsystem or pathway that their identifiers have in BiGG, VMH, KEGG or MetaCyc, so a group may be only a fragment of its pathway.

1. L-Tyrosine:2-oxoglutarate aminotransferase, EC 2.6.1.1, 2.6.1.5, 2.6.1.57
   2-Oxoglutarate + L-Tyrosine <-> L-Glutamate + p-hydroxyphenylpyruvate  (cytosol)
   Genes: (YM304_RS05780 and YM304_RS09600 and YM304_RS01280 and YM304_RS07020 and YM304_RS13295 and YM304_RS10025) or (YM304_RS11325 and YM304_RS06540)

2. rxn03397_c0, EC 2.1.1.201
   S-Adenosyl-L-methionine + 2-Octaprenyl-6-methoxy-1,4-benzoquinone -> S-Adenosyl-homocysteine + H+ + 2-Octaprenyl-3-methyl-6-methoxy-1,4-benzoquinone  (cytosol)

3. 2-Octaprenyl-3-methyl-6-methoxy-1,4-benzoquinone ,NADPH2:oxygen oxidoreductase, EC 1.14.13.-
   NADPH + O2 + H+ + 2-Octaprenyl-3-methyl-6-methoxy-1,4-benzoquinone -> H2O + NADP + 2-Octaprenyl-3-methyl-5-hydroxy-6-methoxy-1,4-benzoquinone  (cytosol)

4. 3-demethylubiquinone-9 3-o-methyltransferase, EC 2.1.1.64
   S-Adenosyl-L-methionine + 2-Octaprenyl-3-methyl-5-hydroxy-6-methoxy-1,4-benzoquinone -> S-Adenosyl-homocysteine + H+ + Ubiquinone-8  (cytosol)

5. chorismate pyruvate-lyase (4-hydroxybenzoate-forming), EC 4.1.3.40
   Chorismate -> Pyruvate + 4-Hydroxybenzoate  (cytosol)

6. all-trans-octaprenyl-diphosphate:4-hydroxybenzoate 3-octaprenyltransferase, EC 2.5.1.-, 2.5.1.39
   4-Hydroxybenzoate + Farnesylfarnesylgeraniol -> PPi + H+ + 3-Octaprenyl-4-hydroxybenzoate  (cytosol)

7. 3-octaprenyl-4-hydroxybenzoate carboxy-lyase, EC 4.1.1.-
   H+ + 3-Octaprenyl-4-hydroxybenzoate -> CO2 + 2-Octaprenylphenol  (cytosol)

8. rxn03394, EC 1.14.13.-
   NADPH + O2 + H+ + 2-Octaprenylphenol -> H2O + NADP + 2-Octaprenyl-6-hydroxyphenol  (cytosol)
   Genes: YM304_RS01995 and YM304_RS06480

9. S-adenosyl-L-methionine:3-(all-trans-octaprenyl)benzene-1,2-diol 2-O-methyltransferase, EC 2.1.1.222
   S-Adenosyl-L-methionine + 2-Octaprenyl-6-hydroxyphenol -> S-Adenosyl-homocysteine + H+ + 2-Octaprenyl-6-methoxyphenol  (cytosol)

10. Chorismate hydroxymutase, EC 5.4.4.2, 5.4.99.6
   Chorismate -> Isochorismate  (cytosol)

11. 2-succinyl-5-enolpyruvyl-6-hydroxy-3-cyclohexene-1-carboxylate synthase, EC 2.2.1.9
   2-Oxoglutarate + H+ + Isochorismate -> CO2 + 2-Succinyl-5-enolpyruvyl-6-hydroxy-3-cyclohexene-1-carboxylate  (cytosol)
   Genes: YM304_RS12030

12. 2-succinyl-6-hydroxy-2,4-cyclohexadiene-1-carboxylate synthase, EC 4.2.99.20
   2-Succinyl-5-enolpyruvyl-6-hydroxy-3-cyclohexene-1-carboxylate -> Pyruvate + SHCHC  (cytosol)
   Genes: YM304_RS12020

13. (1R,6R)-6-hydroxy-2-succinylcyclohexa-2,4-diene-1-carboxylate hydrolyase (2-succinylbenzoate-forming), EC 4.2.1.113
   SHCHC -> H2O + Succinylbenzoate  (cytosol)

14. O-Succinylbenzoate:CoA ligase (AMP-forming), EC 6.2.1.26
   ATP + CoA + Succinylbenzoate -> PPi + AMP + H+ + Succinylbenzoyl-CoA  (cytosol)
   Genes: YM304_RS12010

15. O-Succinylbenzoyl-CoA 1,4-dihydroxy-2-naphthoate-lyase, EC 4.1.3.36
   Succinylbenzoyl-CoA -> CoA + 1-4-Dihydroxy-2-naphthoate  (cytosol)
   Genes: YM304_RS14160

16. 4-(2-carboxyphenyl)-4-oxobutanoyl-CoA dehydratase (cyclizing), EC 4.1.3.36
   H+ + Succinylbenzoyl-CoA -> H2O + 1,4-Dihydroxy-2-naphthoyl-CoA  (cytosol)
   Genes: YM304_RS14160

Genes: YM304_RS14160, YM304_RS12020, YM304_RS05780, YM304_RS09600, YM304_RS01280, YM304_RS07020, YM304_RS13295, YM304_RS10025, YM304_RS11325, YM304_RS06540, YM304_RS12030, YM304_RS01995, YM304_RS06480, YM304_RS12010

Subsystem: Ubiquinone and other terpenoid-quinone biosynthesis